S1SBMLmodel (Benjamin-Reyes-S/MitoCore-curation-workflow): Lysine degradation (saccharopine pathway)
Organism: Homo sapiens
5 reactions and 4 genes.

1. SACCD3m L-Lysine + 2-Oxoglutarate + NADPH + H+ --> N6-(L-1,3-Dicarboxypropyl)-L-lysine + NADP+ + H2O, EC 1.5.1.8
   H + NADPH + 2-Oxoglutarate + L-Lysine <-> H2O + NADP + N6-(L-1,3-Dicarboxypropyl)-L-lysine  (mitochondrion)
   Genes: AASS

2. r0525 N6-(L-1,3-Dicarboxypropyl)-L-lysine+NAD++H2O-->L-Glutamate+L-2-Aminoadipate6-semialdehyde+NADH+H+, EC 1.5.1.9
   H2O + NAD + N6-(L-1,3-Dicarboxypropyl)-L-lysine <-> H + NADH + L-Glutamate + L-2-Aminoadipate 6-semialdehyde  (mitochondrion)
   Genes: AASS or SCCPDH

3. AASAD3m L-2-Aminoadipate6-semialdehyde+NAD++H2O-->L-2-Aminoadipate+NADH+H+, EC 1.2.1.31
   H2O + NAD + L-2-Aminoadipate 6-semialdehyde -> 2 H + NADH + L-2-Aminoadipate  (mitochondrion)
   Genes: ALDH7A1

4. r0450 L-2-Aminoadipate+2-Oxoglutarate-->2-Oxoadipate+L-Glutamate, EC 2.6.1.39
   L-2-Aminoadipate + 2-Oxoglutarate <-> 2-Oxoadipate + L-Glutamate  (mitochondrion)
   Genes: AADAT

5. R03103 MitoCore L-2-Aminoadipate6-semialdehyde+NADP++H2O-->L-2-Aminoadipate+NADPH+H+, EC 1.2.1.31
   H2O + NADP + L-2-Aminoadipate 6-semialdehyde -> 2 H + NADPH + L-2-Aminoadipate  (mitochondrion)
   Genes: ALDH7A1

Genes: AASS, SCCPDH, ALDH7A1, AADAT